Arginine and proline metabolism in Saccharomyces cerevisiae S288C
Subsystem of Model Exported from COBRA Toolbox (hongzhonglu/yeast_GEM_multi_omics_analysis), a genome-scale metabolic model of Saccharomyces cerevisiae S288C. It holds 22 reactions and 12 genes.

1. adenosylmethionine decarboxylase (r_0145)
   H+ + S-adenosyl-L-methionine => carbon dioxide + S-adenosylmethioninamine  (cytoplasm)
   Genes: SPE2 [YOL052C]

2. spermidine synthase (r_1001)
   putrescine + S-adenosylmethioninamine => 5'-S-methyl-5'-thioadenosine + H+ + spermidine  (cytoplasm)
   Genes: SPE3 [YPR069C]

3. deoxyhypusine synthase, cytosolic/mitochondrial (r_0331)
   H2O + spermidine + ubiquinone-6 => 4-aminobutanal + trimethylenediamine + ubiquinol-6  (cytoplasm)
   Genes: DYS1 [YHR068W]

4. 4-Aminobutyraldehyde:NAD+ oxidoreductase (r_4292)
   4-aminobutanal + H2O + NADP(+) <=> gamma-aminobutyrate + 2 H+ + NADPH  (cytoplasm)
   Genes: HFD1 [YMR110C]
   Note: added after new annotation (PR #142)

5. 4-aminobutanal:NAD+ 1-oxidoreductase; 4-aminobutyraldehyde:NAD+ oxidoreductase (r_4293)
   4-aminobutanal + H2O + NAD => gamma-aminobutyrate + 2 H+ + NADH  (cytoplasm)
   Genes: HFD1 [YMR110C]
   Note: added after new annotation (PR #142)

6. spermine synthase (r_1002)
   S-adenosylmethioninamine + spermidine => 5'-S-methyl-5'-thioadenosine + H+ + spermine  (cytoplasm)
   Genes: SPE4 [YLR146C]

7. poylamine oxidase (r_0937)
   H2O + oxygen + spermine => 3-aminopropanal + hydrogen peroxide + spermidine  (cytoplasm)
   Genes: FMS1 [YMR020W]

8. spermidine acetyltransferase (r_2050)
   acetyl-CoA + spermidine => coenzyme A + H+ + N(1)-acetylspermidine  (cytoplasm)

9. diamine transaminase (r_1739)
   acetyl-CoA + spermine => coenzyme A + H+ + N(1)-acetylspermine  (cytoplasm)
   Genes: PAA1 [YDR071C]

10. L-erythro-4-hydroxyglutamate:2-oxoglutarate aminotransferase (r_0681)
   2-oxoglutarate + erythro-4-hydroxy-L-glutamic acid => 4-hydroxy-2-oxoglutarate + L-glutamate  (cytoplasm)
   Genes: AAT2 [YLR027C]

11. glutamate 5-kinase (r_0468)
   ATP + L-glutamate => ADP + L-gamma-glutamyl phosphate  (cytoplasm)
   Genes: PRO1 [YDR300C]

12. glutamate-5-semialdehyde dehydrogenase (r_0473)
   H+ + L-gamma-glutamyl phosphate + NADPH => L-glutamic 5-semialdehyde + NADP(+) + phosphate  (cytoplasm)
   Genes: PRO2 [YOR323C]

13. L-glutamate 5-semialdehyde dehydratase (r_1887)
   L-glutamic 5-semialdehyde <=> 1-pyrroline-5-carboxylate + H+ + H2O  (cytoplasm)

14. pyrroline-5-carboxylate reductase (r_0957)
   1-pyrroline-5-carboxylate + 2 H+ + NADPH => L-proline + NADP(+)  (cytoplasm)
   Genes: PRO3 [YER023W]

15. L-erythro-4-hydroxyglutamate:2-oxoglutarate aminotransferase (r_0683)
   2-oxoglutarate + erythro-4-hydroxy-L-glutamic acid => 4-hydroxy-2-oxoglutarate + L-glutamate  (cytoplasm)
   Genes: AAT2 [YLR027C]

16. ornithine decarboxylase (r_0817)
   H+ + ornithine => carbon dioxide + putrescine  (cytoplasm)
   Genes: SPE1 [YKL184W]

17. L-1-pyrroline-3-hydroxy-5-carboxylate spontaneous conversion to L-4-hydroxyglutamate semialdehyde (r_1871)
   1-pyrroline-3-hydroxy-5-carboxylic acid + H+ + H2O => L-4-hydroxyglutamic semialdehyde  (cytoplasm)

18. N4-Acetylaminobutanal:NAD+ oxidoreductase (r_4302)
   H2O + NAD + N4-Acetylaminobutanal <=> 2 H+ + NADH + 4-Acetamidobutanoate  (cytoplasm)
   Genes: HFD1 [YMR110C]
   Note: added after new annotation (PR #142)

19. R07420 (r_4363)
   N-phosphocreatine => phosphate + creatinine  (cytoplasm)

20. ATP:L-arginine Nomega-phosphotransferase (r_4366)
   ADP + H+ + N(omega)-phospho-L-arginine <=> ATP + L-arginine  (cytoplasm)

21. L-hydroxyproline reductase (NADP) (r_0687)
   1-pyrroline-3-hydroxy-5-carboxylic acid + 2 H+ + NADPH => NADP(+) + trans-4-hydroxy-L-proline  (cytoplasm)
   Genes: PRO3 [YER023W]

22. trans-4-hydroxy-L-proline dehydrogenase (r_4760)
   NAD + trans-4-hydroxy-L-proline <=> 1-pyrroline-3-hydroxy-5-carboxylic acid + 2 H+ + NADH  (cytoplasm)
   Genes: PRO3 [YER023W]
   Note: New rxns from databases curation (PR #304)